One subsystem of 1870991.0 (lanl/friendlyNets), a genome-scale metabolic model of Massilioclostridium coli: 3 reactions and 2 genes.
The model file names no subsystems; reactions are grouped by the subsystem or pathway that their identifiers have in BiGG, VMH, KEGG or MetaCyc, so a group may be only a fragment of its pathway.

1. 2-Amino-4-hydroxy-6-(erythro-1,2,3-trihydroxypropyl) dihydropteridine triphosphate hydrolase, EC 3.5.4.16
   2,5-Diamino-6-(5'-triphosphoryl-3',4'-trihydroxy-2'-oxopentyl)- amino-4-oxopyrimidine → 7,8-Dihydroneopterin 3'-triphosphate + H2O  (cytosol)
   Genes: WP_270739619.1

2. 7,8-dihydropteroate:L-glutamate ligase (ADP-forming), EC 6.3.2.12, 6.3.2.17
   Dihydropteroate + ATP + L-Glutamate → ADP + Phosphate + H+ + Dihydrofolate  (cytosol)
   Genes: WP_270739885.1 and WP_270739885.1

3. Tetrahydrofolate:L-glutamate gamma-ligase (ADP-forming), EC 6.3.2.17
   ATP + L-Glutamate + Tetrahydrofolate → THF-L-glutamate + ADP + Phosphate + H+  (cytosol)
   Genes: WP_270739885.1

Subsystem: Folate biosynthesis